One subsystem of AGORA2 Comamonas aquatica DA1877, a genome-scale metabolic model of Comamonas aquatica DA1877, version 2.01: 12 reactions and 10 genes.

1. 3,4-Dihydroxy-2-butanone-4-phosphate synthase, EC 4.1.99.12
   D-ribulose 5-phosphate(2-) => 3,4-dihydroxy-2-butanone 4-phosphate + Formate + H+  (cytosol)
   Genes: AX13_RS07765 and AX13_RS07765

2. riboflavin synthase, EC 2.5.1.9
   4-(1-D-Ribitylamino)-5-aminouracil + 3,4-dihydroxy-2-butanone 4-phosphate => 6,7-Dimethyl-8-(1-D-ribityl)lumazine + 2 H2O + phosphate  (cytosol)
   Genes: AX13_RS07770 or AX13_RS04840

3. riboflavin synthase, EC 2.5.1.9
   2 6,7-Dimethyl-8-(1-D-ribityl)lumazine => 4-(1-D-Ribitylamino)-5-aminouracil + Riboflavin  (cytosol)
   Genes: AX13_RS06420

4. Riboflavin Kinase, EC 2.7.1.26
   ATP + Riboflavin => ADP + FMN + H+  (cytosol)
   Genes: AX13_RS04770 and AX13_RS04770

5. FMN Adenylyltransferase, EC 2.7.7.2
   ATP + FMN + H+ => FAD + Diphosphate  (cytosol)
   Genes: AX13_RS04770 and AX13_RS04770

6. Ferroxidase, EC 1.16.3.1
   4 Fe2+ + 4 H+ + O2 => 4 Fe3+ + 2 H2O  (cytosol)
   Genes: AX13_RS10175

7. GTP cyclohydrolase II, EC 3.5.4.25
   GTP + 3 H2O => 2,5-Diamino-6-hydroxy-4-(5-phosphoribosylamino)-pyrimidine + Formate + 2 H+ + Diphosphate  (cytosol)
   Genes: AX13_RS07765

8. diaminohydroxyphosphoribosylaminopyrimidine deaminase, EC 3.5.4.26
   2,5-Diamino-6-hydroxy-4-(5-phosphoribosylamino)-pyrimidine + H2O + H+ => 5-Amino-6-(5-phosphoribosylamino)uracil + Ammonium  (cytosol)
   Genes: AX13_RS03350 and AX13_RS03350

9. 5-amino-6-(5-phosphoribosylamino)uracil reductase, EC 1.1.1.193
   5-Amino-6-(5-phosphoribosylamino)uracil + H+ + NADPH => 5-Amino-6-(5-phosphoribitylamino)uracil + NADP+  (cytosol)
   Genes: AX13_RS03350

10. pyrimidine phosphatase, EC 3.1.3.-
   5-Amino-6-(5-phosphoribitylamino)uracil + H2O => 4-(1-D-Ribitylamino)-5-aminouracil + phosphate  (cytosol)

11. GTP diphosphokinase, EC 2.7.6.5
   ATP + GTP => AMP + Guanosine 3-diphosphate 5-triphosphate + H+  (cytosol)
   Genes: AX13_RS14250 or AX13_RS10635

12. 5-Nucleotidase (dTMP), EC 3.1.3.35, 3.1.3.5, 3.1.3.89
   H2O + NMN => phosphate + N-Ribosylnicotinamide  (cytosol)
   Genes: AX13_RS06290

Subsystem: Vitamin B2 metabolism